Pathway: Propanoate metabolism - Corynebacterium glutamicum ATCC 13032 (Kyowa Hakko)
KEGG pathway cgl00640
Organism: Corynebacterium glutamicum ATCC 13032 (Kyowa Hakko) (Prokaryotes > Bacteria > Actinomycetota > Corynebacterium)
Derived from the reference map by orthology, which does not show that the pathway is active here.
Class: Metabolism > Carbohydrate metabolism

Propanoyl-CoA metabolism, propanoyl-CoA => succinyl-CoA (module M00741, complete in this genome):
1) Propanoyl-CoA => (S)-Methylmalonyl-CoA. ATP + Propanoyl-CoA + HCO3- <=> ADP + Orthophosphate + (S)-Methylmalonyl-CoA (R01859, EC 6.4.1.3). Catalysed by acetyl-CoA/propionyl-CoA/long-chain acyl-CoA carboxylase, biotin carboxylase, biotin carboxyl carrier protein: Cgl0700; propionyl-CoA/long-chain acyl-CoA carboxylase carboxyl transferase subunit: Cgl0707, Cgl0708; acyl-CoA carboxylase epsilon subunit: Cgl0706.
2) (S)-Methylmalonyl-CoA <=> (R)-Methylmalonyl-CoA. (R)-Methylmalonyl-CoA <=> (S)-Methylmalonyl-CoA (R02765, EC 5.1.99.1). Catalysed by methylmalonyl-CoA/ethylmalonyl-CoA epimerase: Cgl1217.
3) (R)-Methylmalonyl-CoA <=> Succinyl-CoA (R00833, EC 5.4.99.2). Catalysed by methylmalonyl-CoA mutase: Cgl1529, Cgl1530.

Further reactions:
  3-Oxopropanoate => Acetyl-CoA. 3-Oxopropanoate + CoA + NAD+ <=> Acetyl-CoA + CO2 + NADH + H+ (R00705, EC 1.2.1.18, 1.2.1.27). Catalysed by malonate-semialdehyde dehydrogenase (acetylating) / methylmalonate-semialdehyde dehydrogenase: Cgl0160.
  3-Oxopropanoate => Acetyl-CoA. 3-Oxopropanoate + CoA + NADP+ <=> Acetyl-CoA + CO2 + NADPH + H+ (R00706, EC 1.2.1.18). Catalysed by malonate-semialdehyde dehydrogenase (acetylating) / methylmalonate-semialdehyde dehydrogenase: Cgl0160.
  Oxaloacetate + Propanoyl-CoA <=> 2-Methylcitrate. 2-Methylcitrate + CoA <=> Propanoyl-CoA + Oxaloacetate + H2O (R00931, EC 2.3.3.5). Catalysed by 2-methylcitrate synthase: Cgl0659, Cgl0696.
  2-Methylcitrate => (Z)-But-2-ene-1,2,3-tricarboxylate. 2-Methylcitrate <=> (Z)-But-2-ene-1,2,3-tricarboxylate + H2O (R04424, EC 4.2.1.79). Catalysed by 2-methylcitrate dehydratase: Cgl0657, Cgl0694, Cgl2538.
  (Z)-But-2-ene-1,2,3-tricarboxylate <=> (2S,3R)-3-Hydroxybutane-1,2,3-tricarboxylate. (2S,3R)-3-Hydroxybutane-1,2,3-tricarboxylate <=> (Z)-But-2-ene-1,2,3-tricarboxylate + H2O (R04425, EC 4.2.1.99). Catalysed by aconitate hydratase A / 2-methylisocitrate dehydratase: Cgl1540.
  (2S,3R)-3-Hydroxybutane-1,2,3-tricarboxylate <=> Succinate. (2S,3R)-3-Hydroxybutane-1,2,3-tricarboxylate <=> Pyruvate + Succinate (R00409, EC 4.1.3.30). Catalysed by isocitrate/methylisocitrate lyase: Cgl0097, Cgl2331; methylisocitrate lyase: Cgl0658, Cgl0695.
  Propanoyl phosphate <=> Propanoyl-CoA. Propanoyl-CoA + Orthophosphate <=> Propanoyl phosphate + CoA (R00921, EC 2.3.1.8). Catalysed by phosphate acetyltransferase: Cgl2753.
  Enzyme N6-(dihydrolipoyl)lysine => Enzyme N6-(lipoyl)lysine. Enzyme N6-(dihydrolipoyl)lysine + NAD+ <=> Enzyme N6-(lipoyl)lysine + NADH + H+ (R07618, EC 1.8.1.4). Catalysed by dihydrolipoyl dehydrogenase: Cgl0366.
  Propanoate <=> Propanoyl phosphate. ATP + Propanoate <=> ADP + Propanoyl phosphate (R01353, EC 2.7.2.1). Catalysed by acetate kinase: Cgl2752.
  Propenoyl-CoA => Propanoyl-CoA. Propanoyl-CoA + NADP+ <=> Propenoyl-CoA + NADPH + H+ (R00919, EC 1.3.1.-). Catalysed by acrylyl-CoA reductase (NADPH): Cgl2537.
  beta-Alanine <=> 3-Oxopropanoate. beta-Alanine + 2-Oxoglutarate <=> 3-Oxopropanoate + L-Glutamate (R00908, EC 2.6.1.19). Catalysed by 4-aminobutyrate aminotransferase / (S)-3-amino-2-methylpropionate transaminase / 5-aminovalerate transaminase: Cgl0479.
  Acetyl-CoA => Malonyl-CoA. ATP + Acetyl-CoA + HCO3- <=> ADP + Orthophosphate + Malonyl-CoA (R00742, EC 6.4.1.2). Catalysed by acetyl-CoA/propionyl-CoA/long-chain acyl-CoA carboxylase, biotin carboxylase, biotin carboxyl carrier protein: Cgl0700.
  (S)-Methylmalonate semialdehyde => Propanoyl-CoA. (S)-Methylmalonate semialdehyde + CoA + NAD+ <=> Propanoyl-CoA + CO2 + NADH + H+ (R00935, EC 1.2.1.27). Catalysed by malonate-semialdehyde dehydrogenase (acetylating) / methylmalonate-semialdehyde dehydrogenase: Cgl0160.
  Succinate <=> Succinyl-CoA. ATP + Succinate + CoA <=> ADP + Orthophosphate + Succinyl-CoA (R00405, EC 6.2.1.5). Catalysed by succinyl-CoA synthetase alpha subunit: Cgl2565; succinyl-CoA synthetase beta subunit: Cgl2566.
  2-Hydroxybutanoic acid <=> 2-Oxobutanoate. 2-Hydroxybutanoic acid + NAD+ <=> 2-Oxobutanoate + NADH + H+ (R01000, EC 1.1.1.27). Catalysed by L-lactate dehydrogenase: Cgl2911.

Modules complete in this genome:
  Propanoyl-CoA metabolism, propanoyl-CoA => succinyl-CoA (M00741)
  Methylcitrate cycle (M00982)
